Allomuricauda_algicola (AuReMe/HoloInteract): fatty acid elongation -- saturated
Organism: Flagellimonas algicola
3 reactions and 6 genes.

1. beta-ketoacyl-ACP synthase II (3-OXOACYL-ACP-SYNTH-RXN)
   a 2,3,4-saturated fatty acyl-[acp] + a malonyl-[acp] + H+ => a 3-oxoacyl-[acp] + CO2 + a soluble [acyl-carrier protein]  (cytosol)
   Genes: (FGG15_RS03340) or (FGG15_RS13705) or (FGG15_RS13590) or (FGG15_RS18705)

2. 3-oxoacyl-[acyl-carrier-protein] reductase (3-OXOACYL-ACP-REDUCT-RXN)
   a 3-oxoacyl-[acp] + NADPH + H+ => a (3R)-3-hydroxyacyl-[acyl-carrier protein] + NADP+  (cytosol)
   Genes: FGG15_RS02335

3. bifunctional UDP-3-O-[3-hydroxymyristoyl] N-acetylglucosamine deacetylase/3-hydroxyacyl-ACP dehydratase (3-HYDROXYDECANOYL-ACP-DEHYDR-RXN)
   a (3R)-3-hydroxyacyl-[acyl-carrier protein] => a trans-2-enoyl-[acyl-carrier protein] + H2O  (cytosol)
   Genes: FGG15_RS02310

Genes: FGG15_RS02310, FGG15_RS02335, FGG15_RS03340, FGG15_RS13705, FGG15_RS13590, FGG15_RS18705